target_model_Cluster15_nrps (kaist-sbml/gem): Pyruvate Metabolism
Organism: an organism or community that the file does not name
7 reactions and 18 genes.

1. acetate kinase, EC 2.7.2.1, 2.7.2.15
   ATP + Acetate ⇌ Acetyl phosphate + ADP  (cytoplasm)
   Genes: XNR_RS06980

2. phosphotransacetylase, EC 2.3.1.8
   Acetyl-CoA + Phosphate ⇌ Acetyl phosphate + Coenzyme A  (cytoplasm)
   Genes: XNR_RS06975

3. acetyl-CoA synthetase, EC 6.2.1.1
   ATP + Acetate + Coenzyme A → AMP + Diphosphate + Acetyl-CoA  (cytoplasm)
   Genes: XNR_RS03175 or XNR_RS22765 or XNR_RS13480 or XNR_RS27015

4. alcohol dehydrogenase (ethanol), EC 1.1.1.1, 1.1.1.71
   Ethanol + Nicotinamide adenine dinucleotide ⇌ Nicotinamide adenine dinucleotide - reduced + Acetaldehyde + H+  (cytoplasm)
   Genes: XNR_RS19970 or XNR_RS28285 or XNR_RS20955 or XNR_RS15390 or XNR_RS27770 or XNR_RS27780 or XNR_RS07630

5. alcohol dehydrogenase (ethanol, NADP), EC 1.1.1.1, 1.1.1.184, 1.1.1.2
   Nicotinamide adenine dinucleotide phosphate + Ethanol ⇌ Nicotinamide adenine dinucleotide phosphate - reduced + Acetaldehyde + H+  (cytoplasm)
   Genes: XNR_RS19970 or XNR_RS27770

6. D-lactate dehydrogenase, EC 1.1.1.28
   D-Lactate + Nicotinamide adenine dinucleotide ⇌ Nicotinamide adenine dinucleotide - reduced + H+ + Pyruvate  (cytoplasm)
   Genes: XNR_RS06530 or XNR_RS23580

7. pyruvate carboxylase, EC 6.4.1.1
   Pyruvate + ATP + Bicarbonate → Oxaloacetate + Phosphate + ADP + H+  (cytoplasm)
   Genes: XNR_RS20840 or XNR_RS19900 or XNR_RS11290